lactate fermentation to acetate, CO2 and hydrogen (Desulfovibrionales) in an organism or community that the file does not name
Subsystem of MGYG000320354.gff (ParkinsonLab/ChickenGIT_modeling), a genome-scale metabolic model of an organism or community that the file does not name. It holds 3 reactions and 2 genes.
The model file names no subsystems; reactions are grouped by the subsystem or pathway that their identifiers have in BiGG, VMH, KEGG or MetaCyc, so a group may be only a fragment of its pathway.

- Phosphate + Acetyl-CoA <=> CoA + Acetylphosphate in the cytosol. acetyl-CoA:phosphate acetyltransferase (EC 2.3.1.8), encoded by MGYG000320354_14_32248_33219.
- ATP + Acetate <=> ADP + Acetylphosphate in the cytosol. ATP:acetate phosphotransferase (EC 2.7.2.1), encoded by MGYG000320354_14_33252_34439.
- H+ + Acetyl-CoA + CO2 + 2 Reducedferredoxin <=> Pyruvate + CoA + 2 Oxidizedferredoxin in the cytosol. pyruvate ferredoxin oxidoreductase (EC 1.2.7.1), no gene assigned.

Genes: MGYG000320354_14_32248_33219, MGYG000320354_14_33252_34439